wax esters biosynthesis II in an organism or community that the file does not name
Subsystem of SRR22360828_bin.6 (ParkinsonLab/Chicken_microbiome), a genome-scale metabolic model of an organism or community that the file does not name. It holds 33 reactions.

- ATP + CoA + Butyrate => PPi + H+ + AMP + Butyryl-CoA in the cytosol. Butanoate:CoA ligase (AMP-forming) (EC 6.2.1.3), no gene assigned.
- ATP + CoA + Palmitate => PPi + H+ + AMP + Palmitoyl-CoA in the cytosol. Palmitate:CoA ligase (AMP-forming) (EC 6.2.1.3), no gene assigned.
- ATP + CoA + fa1 => PPi + AMP + fa1coa in the cytosol. FACOAL140(ISO) (EC 6.2.1.3), no gene assigned.
- ATP + CoA + fa4 => PPi + AMP + fa4coa in the cytosol. FACOAL150(anteiso) (EC 6.2.1.3), no gene assigned.
- ATP + CoA + fa3 => PPi + AMP + fa3coa in the cytosol. FACOAL150(ISO) (EC 6.2.1.3), no gene assigned.
- ATP + CoA + fa6 => PPi + AMP + fa6coa in the cytosol. FACOAL160(ISO) (EC 6.2.1.3), no gene assigned.
- ATP + CoA + fa12 => PPi + AMP + fa12coa in the cytosol. FACOAL170(anteiso) (EC 6.2.1.3), no gene assigned.
- ATP + CoA + fa11 => PPi + AMP + fa11coa in the cytosol. FACOAL170(ISO) (EC 6.2.1.3), no gene assigned.
- ATP + CoA + Myristic acid => PPi + H+ + AMP + Myristoyl-CoA in the cytosol. acyl-coenzyme A ligase (EC 6.2.1.3), no gene assigned.
- ATP [cytosol] + CoA [cytosol] + H+ [extracellular space] + Decanoate [extracellular space] => PPi [cytosol] + 2 H+ [cytosol] + AMP [cytosol] + Decanoyl-CoA [cytosol]. fatty-acid-CoA ligase (decanoate transport via vectoral Co-A coupling) (EC 6.2.1.3), no gene assigned.
- ATP [cytosol] + CoA [cytosol] + H+ [extracellular space] + ddca [extracellular space] => PPi [cytosol] + 2 H+ [cytosol] + AMP [cytosol] + Lauroyl-CoA [cytosol]. fatty-acid-CoA ligase (dodecanoate transport via vectoral Co-A coupling) (EC 6.2.1.3), no gene assigned.
- ATP [cytosol] + CoA [cytosol] + H+ [extracellular space] + Myristic acid [extracellular space] => PPi [cytosol] + 2 H+ [cytosol] + AMP [cytosol] + Myristoyl-CoA [cytosol]. fatty-acid-CoA ligase (tetradecanoate transport via vectoral Co-A coupling) (EC 6.2.1.3), no gene assigned.
- ATP [cytosol] + CoA [cytosol] + H+ [extracellular space] + tetradecenoate [extracellular space] => PPi [cytosol] + H+ [cytosol] + AMP [cytosol] + Tetradecenoyl-CoA [cytosol]. fatty-acid-CoA ligase (tetradecenoate transport via vectoral Co-A coupling) (EC 6.2.1.3), no gene assigned.
- ATP [cytosol] + CoA [cytosol] + H+ [extracellular space] + Palmitate [extracellular space] => PPi [cytosol] + 2 H+ [cytosol] + AMP [cytosol] + Palmitoyl-CoA [cytosol]. fatty-acid-CoA ligase (hexadecanoate transport via vectoral Co-A coupling) (EC 6.2.1.3), no gene assigned.
- ATP [cytosol] + CoA [cytosol] + H+ [extracellular space] + hexadecenoate [extracellular space] => PPi [cytosol] + H+ [cytosol] + AMP [cytosol] + Hexadecenoyl-CoA [cytosol]. fatty-acid-CoA ligase (hexadecenoate transport via vectoral Co-A coupling) (EC 6.2.1.3), no gene assigned.
- ATP [cytosol] + CoA [cytosol] + H+ [extracellular space] + ocdca [extracellular space] => PPi [cytosol] + 2 H+ [cytosol] + AMP [cytosol] + strcoa [cytosol]. fatty-acid-CoA ligase (octadecanoate transport via vectoral Co-A coupling) (EC 6.2.1.3), no gene assigned.
- ATP [cytosol] + CoA [cytosol] + H+ [extracellular space] + octadecenoate [extracellular space] => PPi [cytosol] + H+ [cytosol] + AMP [cytosol] + Octadecenoyl-CoA [cytosol]. fatty-acid-CoA ligase (octadecenoate transport via vectoral Co-A coupling) (EC 6.2.1.3), no gene assigned.
- ATP [cytosol] + CoA [cytosol] + H+ [extracellular space] + Hexanoate [extracellular space] => PPi [cytosol] + 2 H+ [cytosol] + AMP [cytosol] + Hexanoyl-CoA [cytosol]. fatty-acid-CoA ligase (hexanoate transport via vectoral Co-A coupling) (EC 6.2.1.3), no gene assigned.
- ATP [cytosol] + CoA [cytosol] + H+ [extracellular space] + octanoate [extracellular space] => PPi [cytosol] + 2 H+ [cytosol] + AMP [cytosol] + Octanoyl-CoA [cytosol]. fatty-acid-CoA ligase (octanoate transport via vectoral Co-A coupling) (EC 6.2.1.3), no gene assigned.
- ATP + CoA + octanoate => PPi + H+ + AMP + Octanoyl-CoA in the cytosol. octanoyl-CoA ligase (EC 6.2.1.3), no gene assigned.
- ATP + CoA + octadecynoate => PPi + AMP + Octadecynoyl-CoA in the cytosol. fatty-acid--CoA ligase (octadecynoate) (EC 6.2.1.3), no gene assigned.
- ATP + CoA + ocdca => PPi + H+ + AMP + strcoa in the cytosol. acyl-coenzyme A ligase (EC 6.2.1.3), no gene assigned.
- ATP + CoA + ddca => PPi + H+ + AMP + Lauroyl-CoA in the cytosol. acyl-coenzyme A ligase (EC 6.2.1.3), no gene assigned.
- ATP + CoA + Decanoate => PPi + H+ + AMP + Decanoyl-CoA in the cytosol. fatty-acid--CoA ligase (decanoate), peroxisomal (EC 6.2.1.3), no gene assigned.
- ATP + CoA + Fatty acid (Iso-C16:1) <=> PPi + H+ + AMP + Iso-C16:1 CoA in the cytosol. fatty-acid--CoA ligase (Iso-C16:1) (EC 6.2.1.3), no gene assigned.
- ATP + CoA + Fatty acid (Anteiso-C17:1) <=> PPi + H+ + AMP + Anteiso-C17:1 CoA in the cytosol. fatty-acid--CoA ligase (anteiso-C17:1) (EC 6.2.1.3), no gene assigned.
- ATP + CoA + Fatty acid (Iso-C17:1) <=> PPi + H+ + AMP + Iso-C17:1 CoA in the cytosol. fatty-acid--CoA ligase (Iso-C17:1) (EC 6.2.1.3), no gene assigned.
- ATP + CoA + fa1 => PPi + AMP + Iso-C14:0 CoA in the cytosol. fatty-acid--CoA ligase (Iso-C14:0) (EC 6.2.1.3), no gene assigned.
- ATP + CoA + fa4 => PPi + AMP + Anteiso-C15:0 CoA in the cytosol. fatty-acid--CoA ligase (anteiso-C15:0) (EC 6.2.1.3), no gene assigned.
- ATP + CoA + fa3 => PPi + AMP + Iso-C15:0 CoA in the cytosol. fatty-acid--CoA ligase (Iso-C15:0) (EC 6.2.1.3), no gene assigned.
- ATP + CoA + fa6 => PPi + AMP + Iso-C16:0 CoA in the cytosol. fatty-acid--CoA ligase (Iso-C16:0) (EC 6.2.1.3), no gene assigned.
- ATP + CoA + fa11 => PPi + AMP + Iso-C17:0 CoA in the cytosol. fatty-acid--CoA ligase (Iso-C17:0) (EC 6.2.1.3), no gene assigned.
- ATP + CoA + Oleate => PPi + H+ + AMP + cis-octadec-9-enoyl-coa in the cytosol. acyl coa transferase (c18:1(c9)) (EC 6.2.1.3), no gene assigned.